AGORA2 Lactococcus garvieae Tac2: Drug metabolism
Organism: Lactococcus garvieae Tac2
4 reactions and 3 genes.
Reactions are grouped by the subsystem they have in other AGORA2 strains.

reaction | equation | compartment | EC | gene rule | PMID
Chloramphenicol Microbiota nitroreduction | Chloramphenicol + proton + Nicotinamide adenine dinucleotide phosphate - reduced ⇌ Water + Nicotinamide adenine dinucleotide phosphate + Nitrosochloramphenicol | cytoplasm | - | 1229518.3.1849.peg or 1229518.3.366.peg | -
Clonazepam Microbiota nitroreduction | Clonazepam + 3 proton + 3 Nicotinamide adenine dinucleotide phosphate - reduced ⇌ 7-Aminoclonazepam + 2 Water + 3 Nicotinamide adenine dinucleotide phosphate | cytoplasm | - | 1229518.3.1849.peg or 1229518.3.366.peg | -
Cytidine Deaminase (Gemcitabine) | Gemcitabine + Water + proton → 2,2-Difluorodeoxyuridine + Ammonium | cytoplasm | - | 1229518.3.1510.peg | -
Nitrazepam Microbiota nitroreduction | 3 proton + 3 Nicotinamide adenine dinucleotide phosphate - reduced + Nitrazepam, Benzalin, Neozepam ⇌ 7-Amino Nitrozepam + 2 Water + 3 Nicotinamide adenine dinucleotide phosphate | cytoplasm | - | 1229518.3.1849.peg or 1229518.3.366.peg | -